. (ModelSEED/MicrobiomeNotebooks): Phenylalanine metabolism
Organism: Alistipes putredinis DSM 17216
3 reactions and 5 genes.
The model file names no subsystems; reactions are grouped by the subsystem or pathway that their identifiers have in BiGG, VMH, KEGG or MetaCyc, so a group may be only a fragment of its pathway.

- H2O + H+ + 2-Phenylacetamide <-> NH3 + PACT in the cytosol. 2-phenylacetamide amidohydrolase (EC 3.5.1.4), encoded by MDNHKG_08245.
- NAD + CoA + Acetaldehyde <-> NADH + Acetyl-CoA + H+ in the cytosol. acetaldehyde:NAD+ oxidoreductase (CoA-acetylating) (EC 1.2.1.10), encoded by MDNHKG_03595 or MDNHKG_06965.
- 2-Oxoglutarate + L-Phenylalanine <-> L-Glutamate + Phenylpyruvate in the cytosol. L-Phenylalanine:2-oxoglutarate aminotransferase (EC 2.6.1.1, 2.6.1.5, 2.6.1.57), encoded by MDNHKG_02650 or MDNHKG_08475 or MDNHKG_08475.

Genes: MDNHKG_08245, MDNHKG_03595, MDNHKG_06965, MDNHKG_02650, MDNHKG_08475